AGORA2 Streptococcus mutans 14D: Vitamin A metabolism
Organism: Streptococcus mutans 14D
4 reactions and 5 genes.

reaction | equation | compartment | EC | gene rule | PMID
Retinol Dehydrogenase (All-Trans) | NAD+ + All-trans-Retinol ⇌ H+ + NADH + All-trans-Retinal | cytosol | 1.1.1.1, 1.1.1.105 | SMU92_RS00750 or SMU92_RS07875 | -
Retinol Isomerase (11-Cis) | All-trans-Retinol ⇌ 11-cis-retinol | cytosol | 5.2.1.7 | WP_002283208.1 | -
Long-Chain-Alcohol O-Fatty-Acyltransferase | Palmitoyl-CoA (n-C16:0CoA) + 11-cis-retinol ⇌ 11-Cis-Retinyl-Palmitate + CoA | cytosol | 2.3.1.75, 2.3.1.76, 2.3.1.135 | WP_002265025.1 or SMU92_RS08665 | -
Acyl-CoA:retinol O-acyltransferase | Acyl coenzyme A + All-trans-Retinol ⇌ Retinyl Ester + CoA + H+ | cytosol | - | SMU92_RS08665 or WP_002265025.1 | -